One subsystem of AGORA2 Enterococcus faecium Com15, a genome-scale metabolic model of Enterococcus faecium Com15, version 2.01: 28 reactions and 42 genes.

1. 5-dehydro-D-gluconate reductase, EC 1.1.1.69
   5-Dehydro-D-gluconate + H+ + NADPH <=> D-gluconate + NADP+  (cytosol)
   Genes: WP_002320630.1

2. gluconokinase, EC 2.7.1.12
   ATP + D-gluconate => 6-Phospho-D-gluconate + ADP + H+  (cytosol)
   Genes: EFWG_RS15695 or EFWG_RS15695

3. Phosphogluconate Dehydrogenase, EC 1.1.1.351, 1.1.1.44
   6-Phospho-D-gluconate + NADP+ => CO2 + NADPH + D-ribulose 5-phosphate(2-)  (cytosol)
   Genes: 565663.4.1251_18.peg

4. Ribulose 5-Phosphate 3-Epimerase, EC 5.1.3.1
   D-ribulose 5-phosphate(2-) <=> D-xylulose 5-phosphate(2-)  (cytosol)
   Genes: (WP_002315898.1 or EFWG_RS14675 or EFWG_RS16195) or (WP_002292883.1 or EFWG_RS11755)

5. D-xylulose-5-phosphate:thiamin diphosphate glycolaldehydetransferase
   H+ + Thiamine diphosphate + D-xylulose 5-phosphate(2-) <=> alpha,beta-Dihydroxyethyl-ThDP + Glyceraldehyde 3-phosphate  (cytosol)
   Genes: WP_002309181.1

6. 2-Deoxy-D-ribose-5-phosphate acetaldehyde-lyase, EC 4.1.2.4
   2-deoxy-D-ribose 5-phosphate(2-) <=> Acetaldehyde + Glyceraldehyde 3-phosphate  (cytosol)
   Genes: EFWG_RS13110

7. 2-dehydro-3-deoxy-D-gluconate-6-phosphate, EC 4.1.2.14
   2-Dehydro-3-deoxy-D-gluconate 6-phosphate <=> Glyceraldehyde 3-phosphate + Pyruvate  (cytosol)
   Genes: 565663.4.1826_1.peg

8. Transaldolase, EC 2.2.1.2
   Glyceraldehyde 3-phosphate + Sedoheptulose 7-phosphate <=> D-Erythrose 4-phosphate + D-Fructose 6-phosphate  (cytosol)
   Genes: 565663.4.322_41.peg

9. Sedoheptulose 1,7-bisphosphate D-glyceraldehyde-3-phosphate-lyase, EC 4.1.2.13
   Sedoheptulose 1,7-bisphosphate <=> Dihydroxyacetone phosphate + D-Erythrose 4-phosphate  (cytosol)
   Genes: EFWG_RS12620 or EFWG_RS16805

10. Transketolase, EC 2.2.1.1
   D-Erythrose 4-phosphate + D-xylulose 5-phosphate(2-) <=> D-Fructose 6-phosphate + Glyceraldehyde 3-phosphate  (cytosol)
   Genes: 565663.4.524_42.peg

11. Transketolase, EC 2.2.1.1
   alpha-D-Ribose 5-phosphate + D-xylulose 5-phosphate(2-) <=> Glyceraldehyde 3-phosphate + Sedoheptulose 7-phosphate  (cytosol)
   Genes: 565663.4.524_42.peg

12. ATPSedoheptulose 7-phosphate 1-phosphotransferase, EC 2.7.1.11
   ATP + Sedoheptulose 7-phosphate => ADP + H+ + Sedoheptulose 1,7-bisphosphate  (cytosol)
   Genes: (EFWG_RS11275 or WP_002310395.1) or (EFWG_RS05745 or EFWG_RS16325 or EFWG_RS14095)

13. D-Xylulose 5-phosphate D-glyceraldehyde-3-phosphate-lyase, EC 4.1.2.22
   phosphate + D-xylulose 5-phosphate(2-) => Acetyl phosphate + Glyceraldehyde 3-phosphate + H2O  (cytosol)
   Genes: EFWG_RS07845 or WP_025477226.1

14. Ribose-5-Phosphate Isomerase, EC 5.3.1.6
   alpha-D-Ribose 5-phosphate <=> D-ribulose 5-phosphate(2-)  (cytosol)
   Genes: 565663.4.1639_39.peg

15. Deoxyribokinase, EC 2.7.1.15
   ATP + 2-deoxy-D-ribose => 2-deoxy-D-ribose 5-phosphate(2-) + ADP + H+  (cytosol)
   Genes: EFWG_RS16385 or WP_002315922.1

16. 2-Deoxy-D-Ribose 1-Phosphate 1, 5-Phosphomutase Ec:5.4.2.7
   2-Deoxy-D-ribose 1-phosphate <=> 2-deoxy-D-ribose 5-phosphate(2-)  (cytosol)
   Genes: EFWG_RS13140 or WP_002291118.1

17. beta-D-Glucose-6-phosphateNADP+ 1-oxoreductase, EC 1.1.1.49
   beta-D-glucose 6-phosphate + NADP+ <=> 6-phospho-D-glucono-1,5-lactone + H+ + NADPH  (cytosol)
   Genes: 565663.4.1438_46.peg

18. 6-Phosphogluconolactonase, EC 3.1.1.31
   6-phospho-D-glucono-1,5-lactone + H2O => 6-Phospho-D-gluconate + H+  (cytosol)
   Genes: 565663.4.2016_32.peg

19. glucose 6-phosphate dehydrogenase
   D-Glucose 6-phosphate + NADP+ => 6-phospho-D-glucono-1,5-lactone + H+ + NADPH  (cytosol)
   Genes: 565663.4.1438_46.peg

20. beta-D-Glucose:NAD+ 1-oxoreductase, EC 1.1.1.47
   beta D-glucose + NAD+ <=> Gluconolactone + H+ + NADH  (cytosol)
   Genes: 565663.4.135_16.peg or 565663.4.344_16.peg

21. beta-D-Glucose:NADP+ 1-oxoreductase, EC 1.1.1.47
   beta D-glucose + NADP+ <=> Gluconolactone + H+ + NADPH  (cytosol)
   Genes: 565663.4.135_16.peg or 565663.4.344_16.peg

22. ATP:Sedoheptulose 1-Phosphotransferase, EC 2.7.1.3
   Sedoheptulose + ATP <=> Sedoheptulose 1-phosphate + ADP + H+  (cytosol)
   Genes: EFWG_RS13090

23. Phosphopentomutase, EC 5.4.2.-, 5.4.2.2, 5.4.2.7
   alpha-D-Ribose 1-phosphate <=> alpha-D-Ribose 5-phosphate  (cytosol)
   Genes: (EFWG_RS13140 or WP_002291118.1) or (EFWG_RS12705 or EFWG_RS05805 or EFWG_RS16555 or WP_002315942.1)

24. Phosphoribosylpyrophosphate Synthetase, EC 2.7.6.1
   ATP + alpha-D-Ribose 5-phosphate <=> AMP + H+ + 5-Phospho-alpha-D-ribose 1-diphosphate  (cytosol)
   Genes: EFWG_RS05380 or E6A31_RS12625 [WP_002287347.1] or EFWG_RS16115 or E6A31_RS02350 [WP_002286741.1]

25. Ribokinase, EC 2.7.1.15
   ATP + D-ribose => ADP + H+ + alpha-D-Ribose 5-phosphate  (cytosol)
   Genes: EFWG_RS16385 or WP_002315922.1

26. D-Ribulokinase, EC 2.7.1.47
   ATP + D-ribulose => ADP + H+ + D-ribulose 5-phosphate(2-)  (cytosol)
   Genes: EFWG_RS14920

27. L-ribulokinase (L-ribulose), EC 2.7.1.16
   ATP + L-Ribulose => ADP + H+ + L-Ribulose 5-phosphate  (cytosol)
   Genes: EFWG_RS14920

28. Xylulokinase, EC 2.7.1.17
   ATP + D-xylulose => ADP + H+ + D-xylulose 5-phosphate(2-)  (cytosol)
   Genes: EFWG_RS15880

Genes: WP_002320630.1, EFWG_RS16385, WP_002315922.1, EFWG_RS13110, 565663.4.1826_1.peg, EFWG_RS12620, EFWG_RS16805, 565663.4.1438_46.peg, 565663.4.1251_18.peg, EFWG_RS15695, 565663.4.135_16.peg, 565663.4.344_16.peg, EFWG_RS13090, EFWG_RS11275, WP_002310395.1, EFWG_RS05745, EFWG_RS16325, EFWG_RS14095, 565663.4.2016_32.peg, EFWG_RS13140, WP_002291118.1, EFWG_RS12705, EFWG_RS05805, EFWG_RS16555, WP_002315942.1, EFWG_RS05380, E6A31_RS12625, EFWG_RS16115, E6A31_RS02350, EFWG_RS14920, WP_002315898.1, EFWG_RS14675, EFWG_RS16195, WP_002292883.1, EFWG_RS11755, 565663.4.1639_39.peg, 565663.4.322_41.peg, WP_002309181.1, 565663.4.524_42.peg, EFWG_RS07845, WP_025477226.1, EFWG_RS15880

Subsystem: Pentose phosphate pathway